A KEGG organism pathway
Organism: Mesomycoplasma hyopneumoniae 7422 (Prokaryotes > Bacteria > Mycoplasmatota > Mesomycoplasma)
Genes are placed on KEGG's reference pathway by orthology. The organism may not use every step.

## Genes
- pfkA (MHL_0499): 6-phosphofructokinase 1 [K00850; EC 2.7.1.11]
- MHL_0974: enolase 1/2/3 [K01689; EC 4.2.1.11]
- dnaK (MHL_3123): molecular chaperone DnaK [K04043]
- vacB (MHL_3230): ribonuclease R [K12573; EC 3.1.13.1]
- MHL_2993: hypothetical protein [K12574; EC 3.1.-.-]
- MHL_3030: hypothetical protein [K12574; EC 3.1.-.-]

The pathway described above: RNA degradation - Mesomycoplasma hyopneumoniae 7422
KEGG pathway mhyo03018
Class: Genetic Information Processing > Folding, sorting and degradation
